Mismatch repair - Buchnera aphidicola G002 (Myzus persicae)
KEGG pathway bapg03430
Organism: Buchnera aphidicola G002 (Myzus persicae) (Prokaryotes > Bacteria > Enterobacteria > Buchnera)
Genes are placed on KEGG's reference pathway by orthology. The organism may not use every step.
Class: Genetic Information Processing > Replication and repair

Genes
* muts (BUMPG002_CDS00170): MutS [K03555]
* mutl (BUMPG002_CDS00035): Mutl [K03572]
* sbcb (BUMPG002_CDS00048): Sbcb [K01141; EC 3.1.11.1]
* ssb (BUMPG002_CDS00058): Ssb [K03111]
* dnae (BUMPG002_CDS00356): Dnae [K02337; EC 2.7.7.7]
* dnan (BUMPG002_CDS00576): Dnan [K02338; EC 2.7.7.7]
* dnax (BUMPG002_CDS00118): Dnax [K02343; EC 2.7.7.7]
* hola (BUMPG002_CDS00154): Hola [K02340; EC 2.7.7.7]
* holb (BUMPG002_CDS00243): Holb [K02341; EC 2.7.7.7]
* dnaq (BUMPG002_CDS00348): Dnaq [K02342; EC 2.7.7.7]
* lig (BUMPG002_CDS00524): Lig [K01972; EC 6.5.1.2]
